Organism: Rattus norvegicus
Category: Metabolic
Propagated by homology from PW024240

Description
A triglyceride (TG, triacylglycerol, TAG, or triacylglyceride) is an ester derived from glycerol and three fatty acids. Triglycerides are the main constituents of body fat in humans and other animals, as well as vegetable fat. They are also present in the blood to enable the bidirectional transference of adipose fat and blood glucose from the liver, and are a major component of human skin oils. (Wikipedia) De novo biosynthesis of triglycerides is also known as the phosphatidic acid pathway, and it is mainly associated with the liver and adipose tissue. All membrane-localized enzymes are coloured dark green in the image. First, dihydroxyacetone phosphate (or glycerone phosphate) from glycolysis is used by the cytosolic enzyme glycerol-3-phosphate dehydrogenase [NAD(+)] to synthesize sn-glycerol 3-phosphate. Second, the mitochondrial outer membrane enzyme glycerol-3-phosphate acyltransferase esterifies an acyl-group to the sn-1 position of sn-glycerol 3-phosphate to form 1-acyl-sn-glycerol 3-phosphate (lysophosphatidic acid or LPA). The next three steps are localized to the endoplasmic reticulum membrane. The enzyme 1-acyl-sn-glycerol-3-phosphate acyltransferase converts LPA into phosphatidic acid (1,2-diacyl-sn-glycerol 3-phosphate) by esterifying an acyl-group to the sn-2 position of the glycerol backbone. Next, magnesium-dependent phosphatidate phosphatase catalyzes the conversion of phosphatidic acid into diacylglycerol. Last, the enzyme diacylglycerol O-acyltransferase synthesizes triacylglycerol from diacylglycerol and a fatty acyl-CoA.

Reactions among these elements
1. Dihydroxyacetone phosphate + NADH => Glycerol 3-phosphate + NAD; enzyme: Glycerol-3-phosphate dehydrogenase [NAD(+)], cytoplasmic
2. Meadoyl-CoA + Glycerol 3-phosphate => Coenzyme A + LysoPA(20:3(5Z,8Z,11Z)/0:0); enzyme: Glycerol-3-phosphate acyltransferase (Gpat2)
3. LysoPA(20:3(5Z,8Z,11Z)/0:0) + Eicosapentaenoyl-CoA => Coenzyme A + PA(20:3(5Z,8Z,11Z)/20:5(5Z,8Z,11Z,14Z,17Z)); enzyme: 1-Acyl-sn-glycerol-3-phosphate acyltransferase
4. PA(20:3(5Z,8Z,11Z)/20:5(5Z,8Z,11Z,14Z,17Z)) + Water => DG(20:3(5Z,8Z,11Z)/20:5(5Z,8Z,11Z,14Z,17Z)/0:0) + Phosphate; enzyme: Phosphatidate phosphatase
5. DG(20:3(5Z,8Z,11Z)/20:5(5Z,8Z,11Z,14Z,17Z)/0:0) + Eicosatetraenoyl-CoA => TG(20:3(5Z,8Z,11Z)/20:5(5Z,8Z,11Z,14Z,17Z)/20:4(8Z,11Z,14Z,17Z)) + Coenzyme A; enzyme: Diacylglycerol O-acyltransferase

Proteins
Glycerol-3-phosphate dehydrogenase [NAD(+)], cytoplasmic (Gpd1, Q5I0F4)

Metabolites
Coenzyme A; DG(20:3(5Z,8Z,11Z)/20:5(5Z,8Z,11Z,14Z,17Z)/0:0); Dihydroxyacetone phosphate; Eicosapentaenoyl-CoA; Eicosatetraenoyl-CoA; Glycerol 3-phosphate; Hydrogen Ion; LysoPA(20:3(5Z,8Z,11Z)/0:0); Meadoyl-CoA; NAD; NADH; PA(20:3(5Z,8Z,11Z)/20:5(5Z,8Z,11Z,14Z,17Z)); Phosphate; TG(20:3(5Z,8Z,11Z)/20:5(5Z,8Z,11Z,14Z,17Z)/20:4(8Z,11Z,14Z,17Z)); Water

Pathway: De Novo Triacylglycerol Biosynthesis TG(20:3(5Z,8Z,11Z)/20:5(5Z,8Z,11Z,14Z,17Z)/20:4(8Z,11Z,14Z,17Z)) (PW173866)